One subsystem of AGORA2 Bacteroides nov ERR1022359, a genome-scale metabolic model of Bacteroides nov ERR1022359, version 2.01: 12 reactions and 18 genes.

1. Carbamoyl-Phosphate Synthase (Glutamine-Hydrolysing), EC 6.3.5.5
   2 ATP + L-glutamine + Water + Bicarbonate → 2 ADP + Carbamoyl phosphate + L-glutamate + 2 proton + hydrogenphosphate  (cytosol)
   Genes: (ERR1022359.contigs.RAST.CDS.1723 or ERR1022359.contigs.RAST.CDS.1824) and ERR1022359.contigs.RAST.CDS.1724
   Rhea 18636; KEGG R00575; MetaNetX MNXR96485

2. aspartate carbamoyltransferase, EC 2.1.3.2
   L-aspartate + Carbamoyl phosphate → N-Carbamoyl-L-aspartate + proton + hydrogenphosphate  (cytosol)
   Genes: ERR1022359.contigs.RAST.CDS.740 or ERR1022359.contigs.RAST.CDS.741
   Rhea 20016; KEGG R01397; MetaNetX MNXR96080

3. Dihydroorotase, EC 3.5.2.3
   (S)-dihydroorotate + Water ⇌ N-Carbamoyl-L-aspartate + proton  (cytosol)
   Genes: ERR1022359.contigs.RAST.CDS.2584
   Rhea 24299; KEGG R01993; MetaNetX MNXR97428

4. CTP Synthase (Glutamine), EC 6.3.4.2
   ATP + L-glutamine + Water + UTP → ADP + CTP + L-glutamate + 2 proton + hydrogenphosphate  (cytosol)
   Genes: ERR1022359.contigs.RAST.CDS.749
   Rhea 26429; KEGG R00573; MetaNetX MNXR96945

5. dihydoorotic acid dehydrogenase (quinone8), EC 1.3.5.2
   (S)-dihydroorotate + Ubiquinone-8 → Orotate + Ubiquinol-8  (cytosol)
   Genes: ERR1022359.contigs.RAST.CDS.1464 and ERR1022359.contigs.RAST.CDS.1463
   MetaNetX MNXR68704

6. Orotidine-5-phosphate pyrophosphate phosphoribosyltransferase, EC 2.4.2.10
   Orotate + 5-Phospho-alpha-D-ribose 1-diphosphate → Orotidine 5-phosphate + Diphosphate  (cytosol)
   Genes: ERR1022359.contigs.RAST.CDS.1169
   MetaNetX MNXR69599

7. Orotidine-5-Phosphate Decarboxylase, EC 4.1.1.23
   proton + Orotidine 5-phosphate → Carbon dioxide + UMP  (cytosol)
   Genes: ERR1022359.contigs.RAST.CDS.1591
   Rhea 11599; KEGG R00965; MetaNetX MNXR102190

8. dihydroorotic acid (menaquinone-8), EC 1.3.5.2
   (S)-dihydroorotate + Menaquinone 8 → Menaquinol 8 + Orotate  (cytosol)
   Genes: ERR1022359.contigs.RAST.CDS.1463 and ERR1022359.contigs.RAST.CDS.1464
   MetaNetX MNXR26702

9. Uridine Kinase (ATP:Uridine), EC 2.7.1.213, 2.7.1.48
   ATP + Uridine → ADP + proton + UMP  (cytosol)
   Genes: ERR1022359.contigs.RAST.CDS.2185
   KEGG R00964; MetaNetX MNXR105162

10. uridine kinase (GTP:Uridine), EC 2.7.1.48
   GTP + Uridine → GDP + proton + UMP  (cytosol)
   Genes: ERR1022359.contigs.RAST.CDS.2185
   KEGG R00968; MetaNetX MNXR105163

11. uridine kinase (ITP:Uridine), EC 2.7.1.48
   ITP(3-) + Uridine → proton + IDP(3-) + UMP  (cytosol)
   Genes: ERR1022359.contigs.RAST.CDS.2185
   KEGG R00970; MetaNetX MNXR105164

12. yUMP synthetase, EC 4.2.1.70
   alpha-D-Ribose 5-phosphate + uracil ⇌ Water + Pseudouridine 5-phosphate  (cytosol)
   Genes: (ERR1022359.contigs.RAST.CDS.2705 and ERR1022359.contigs.RAST.CDS.1442) or (ERR1022359.contigs.RAST.CDS.2452 and ERR1022359.contigs.RAST.CDS.1797 and ERR1022359.contigs.RAST.CDS.755 and unknown gene and ERR1022359.contigs.RAST.CDS.1915 and unknown gene)
   MetaNetX MNXR70083

Genes: ERR1022359.contigs.RAST.CDS.740, ERR1022359.contigs.RAST.CDS.741, ERR1022359.contigs.RAST.CDS.1723, ERR1022359.contigs.RAST.CDS.1824, ERR1022359.contigs.RAST.CDS.1724, ERR1022359.contigs.RAST.CDS.749, ERR1022359.contigs.RAST.CDS.1464, ERR1022359.contigs.RAST.CDS.1463, ERR1022359.contigs.RAST.CDS.2584, ERR1022359.contigs.RAST.CDS.1591, ERR1022359.contigs.RAST.CDS.1169, ERR1022359.contigs.RAST.CDS.2185, ERR1022359.contigs.RAST.CDS.2705, ERR1022359.contigs.RAST.CDS.1442, ERR1022359.contigs.RAST.CDS.2452, ERR1022359.contigs.RAST.CDS.1797, ERR1022359.contigs.RAST.CDS.755, ERR1022359.contigs.RAST.CDS.1915

Subsystem: Pyrimidine synthesis